3-hydroxypropanoate cycle in an organism or community that the file does not name
Subsystem of miBC2022_Adlercreutzia_murintestinalis_DSM112345-draft (thh32/MiMiC2), a genome-scale metabolic model of an organism or community that the file does not name. It holds 3 reactions and 4 genes.

reaction | equation | compartment | EC | gene rule | PMID
rxn05321_c0: Acetyl-CoA carbon-dioxide ligase | Acetyl-CoA + carboxybiotin → Malonyl-CoA + BIOT | cytosol | 2.1.3.15 | NODE_1_length_149582_cov_16.118143_59292_60053 and NODE_1_length_149582_cov_16.118143_58179_58976 and NODE_3_length_125687_cov_15.087445_96225_97586 | -
rxn06672_c0: biotin-carboxyl-carrier-protein:carbon-dioxide ligase (ADP-forming) | ATP + H2CO3 + Holo-[carboxylase] → H+ + ADP + Phosphate + Carboxybiotin-carboxyl-carrier protein | cytosol | 6.3.4.14 | NODE_3_length_125687_cov_15.087445_96237_97577 | -
rxn06673_c0: Acetyl-CoA:carbon-dioxide ligase (ADP-forming) | Acetyl-CoA + Carboxybiotin-carboxyl-carrier protein → Malonyl-CoA + Holo-[carboxylase] | cytosol | 2.1.3.15 | NODE_1_length_149582_cov_16.118143_59292_60053 and NODE_1_length_149582_cov_16.118143_58179_58976 and NODE_3_length_125687_cov_15.087445_96225_97586 | -

Genes: NODE_1_length_149582_cov_16.118143_59292_60053, NODE_1_length_149582_cov_16.118143_58179_58976, NODE_3_length_125687_cov_15.087445_96225_97586, NODE_3_length_125687_cov_15.087445_96237_97577